De Novo Triacylglycerol Biosynthesis TG(14:0/14:0/16:1(9Z)) (SMP0072656, PW073672)

Organism: Bos taurus
Category: Metabolite Pathway / Metabolic
Propagated by homology from SMP0016200

Steps:
1. NADH + Dihydroxyacetone phosphate + Hydrogen Ion => NAD + Glycerol 3-phosphate; enzyme: Glycerol-3-phosphate dehydrogenase [NAD(+)], cytoplasmic (GPD1)
2. Tetradecanoyl-CoA + Glycerol 3-phosphate => Coenzyme A + LPA(14:0/0:0); enzyme: Dihydroxyacetone phosphate acyltransferase (GNPAT)
3. Transport: LPA(14:0/0:0) [Mitochondrial Outer Membrane] => LPA(14:0/0:0) [Endoplasmic Reticulum Membrane]
4. LPA(14:0/0:0) + Tetradecanoyl-CoA => Coenzyme A + PA(14:0/14:0); enzyme: 1-acyl-sn-glycerol-3-phosphate acyltransferase alpha (AGPAT1)
5. PA(14:0/14:0) + Water => DG(14:0/14:0/0:0) + Phosphate; enzyme: Lipin 1 (LPIN1)
6. DG(14:0/14:0/0:0) + Palmitoleyl-CoA => Coenzyme A + TG(14:0/14:0/16:1(9Z)); enzyme: Diacylglycerol O-acyltransferase 1 (DGAT1)

Linked pathways:
Glycolysis via Dihydroxyacetone phosphate

Proteins:
Glycerol-3-phosphate dehydrogenase [NAD(+)], cytoplasmic (GPD1, Q5EA88); Dihydroxyacetone phosphate acyltransferase (GNPAT, A4IF87); Lipin 1 (LPIN1, E1BPE8); Diacylglycerol O-acyltransferase 1 (DGAT1, Q8MK44); 1-acyl-sn-glycerol-3-phosphate acyltransferase alpha (AGPAT1, Q95JH2)

Metabolites:
Coenzyme A; DG(14:0/14:0/0:0); Dihydroxyacetone phosphate; Glycerol 3-phosphate; Hydrogen Ion; LPA(14:0/0:0); NAD; NADH; PA(14:0/14:0); Palmitoleyl-CoA; Phosphate; TG(14:0/14:0/16:1(9Z)); Tetradecanoyl-CoA; Water

Summary:
A triglyceride (TG, triacylglycerol, TAG, or triacylglyceride) is an ester derived from glycerol and three fatty acids. Triglycerides are the main constituents of body fat in humans and other animals, as well as vegetable fat. They are also present in the blood to enable the bidirectional transference of adipose fat and blood glucose from the liver, and are a major component of human skin oils (Wikipedia). De novo biosynthesis of triglycerides is also known as the phosphatidic acid pathway, and it is mainly associated with the liver and adipose tissue. All membrane-localized enzymes are coloured dark green in the image. First, dihydroxyacetone phosphate (or glycerone phosphate) from glycolysis is used by the cytosolic enzyme glycerol-3-phosphate dehydrogenase [NAD(+)] to synthesize sn-glycerol 3-phosphate. Second, the mitochondrial outer membrane enzyme glycerol-3-phosphate acyltransferase esterifies an acyl-group to the sn-1 position of sn-glycerol 3-phosphate to form 1-acyl-sn-glycerol 3-phosphate (lysophosphatidic acid or LPA). The next three steps are localized to the endoplasmic reticulum membrane. The enzyme 1-acyl-sn-glycerol-3-phosphate acyltransferase converts LPA into phosphatidic acid (1,2-diacyl-sn-glycerol 3-phosphate) by esterifying an acyl-group to the sn-2 position of the glycerol backbone. Next, magnesium-dependent phosphatidate phosphatase catalyzes the conversion of phosphatidic acid into diacylglycerol. Last, the enzyme diacylglycerol O-acyltransferase synthesizes triacylglycerol from diacylglycerol and a fatty acyl-CoA.

References:
PMID 8944226, PMID 16305752, PMID 11860120, PMID 19393038, PMID 11827942, PMID 12077321